Aromatic Acid Breakdown in an organism or community that the file does not name
Subsystem of SRR9220620.asm1 (Gibbons-Lab/2021_microbiome_course_data), a genome-scale metabolic model of an organism or community that the file does not name. It holds 4 reactions and 8 genes.
The model file names no subsystems; reactions are grouped by the subsystem or pathway that their identifiers have in BiGG, VMH, KEGG or MetaCyc, so a group may be only a fragment of its pathway.

- 3 Hydroxyphenylacetic acid C8H8O3 [periplasm] + H+ [periplasm] -> 3 Hydroxyphenylacetic acid C8H8O3 [cytosol] + H+ [cytosol]. HPA permease, encoded by k141_133_68.
- 3 Hydroxyphenylacetic acid C8H8O3 + H+ + Nicotinamide adenine dinucleotide - reduced + O2 -> 3-4-Dihydroxyphenylacetate + H2O + Nicotinamide adenine dinucleotide in the cytosol. HPA monooxygenase (EC 1.14.13.3, 1.14.14.9), encoded by k141_133_70 and k141_133_71.
- 5-Carboxy-2-oxohept-3-enedioate + H+ -> 2-Hydroxyhepta-2-4-dienedioate + CO2 in the cytosol. OPET decarboxylase, encoded by k141_133_62.
- Phenylacetic acid [extracellular space] <-> Phenylacetic acid [periplasm]. Phenylacetic acid transport via outer membrane porin, encoded by k141_108_39 or k141_132_26 or k141_139_129 or k141_153_9.

Genes: k141_133_68, k141_133_70, k141_133_71, k141_133_62, k141_108_39, k141_132_26, k141_139_129, k141_153_9